One subsystem of AGORA2 Salmonella enterica subsp enterica serovar Enteritidis str CDC 2010K 0956, a genome-scale metabolic model of Salmonella enterica subsp enterica serovar Enteritidis str CDC 2010K 0956, version 2.01: 15 reactions and 9 genes.

1. 1-deoxy-D-xylulose 5-phosphate synthase, EC 4.1.3.37
   Glyceraldehyde 3-phosphate + proton + Pyruvate → Carbon dioxide + 1-deoxy-D-xylulose 5-phosphate  (cytosol)
   Genes: 886723.3.4022.peg

2. 1-deoxy-D-xylulose reductoisomerase, reversible, EC 1.1.1.267
   1-deoxy-D-xylulose 5-phosphate + proton + Nicotinamide adenine dinucleotide phosphate - reduced ⇌ 2-C-methyl-D-erythritol 4-phosphate + Nicotinamide adenine dinucleotide phosphate  (cytosol)
   Genes: SEEE0956_RS45590

3. 2-C-methyl-D-erythritol 4-phosphate cytidylyltransferase, EC 2.7.7.60
   2-C-methyl-D-erythritol 4-phosphate + CTP + proton → 4-(cytidine 5-diphospho)-2-C-methyl-D-erythritol + Diphosphate  (cytosol)
   Genes: SEEE0956_RS27420

4. 4-(cytidine 5-diphospho)-2-C-methyl-D-erythritol kinase, EC 2.7.1.148
   4-(cytidine 5-diphospho)-2-C-methyl-D-erythritol + ATP → 2-phospho-4-(cytidine 5-diphospho)-2-C-methyl-D-erythritol + ADP + proton  (cytosol)
   Genes: SEEE0956_RS31015

5. 2-C-methyl-D-erythritol 2,4-cyclodiphosphate synthase, EC 4.6.1.12
   2-phospho-4-(cytidine 5-diphospho)-2-C-methyl-D-erythritol → 2-C-methyl-D-erythritol 2,4-cyclodiphosphate + CMP  (cytosol)
   Genes: SEEE0956_RS27415

6. 2C-methyl-D-erythritol 2,4 cyclodiphosphate dehydratase, EC 1.17.7.1
   2-C-methyl-D-erythritol 2,4-cyclodiphosphate + Nicotinamide adenine dinucleotide - reduced → 1-hydroxy-2-methyl-2-(E)-butenyl 4-diphosphate + Water + Nicotinamide adenine dinucleotide  (cytosol)
   Genes: SEEE0956_RS38375

7. 1-hydroxy-2-methyl-2-(E)-butenyl 4-diphosphate reductase (dmpp), EC 1.17.1.2
   1-hydroxy-2-methyl-2-(E)-butenyl 4-diphosphate + proton + Nicotinamide adenine dinucleotide - reduced → Dimethylallyl diphosphate + Water + Nicotinamide adenine dinucleotide  (cytosol)
   Genes: SEEE0956_RS40440

8. 4-hydroxy-3-methylbut-2-enyl diphosphate reductase (NADP), reversible, EC 1.17.1.2
   1-hydroxy-2-methyl-2-(E)-butenyl 4-diphosphate + proton + Nicotinamide adenine dinucleotide phosphate - reduced ⇌ Dimethylallyl diphosphate + Water + Nicotinamide adenine dinucleotide phosphate  (cytosol)
   Genes: SEEE0956_RS40440

9. 1-hydroxy-2-methyl-2-(E)-butenyl 4-diphosphate reductase (ipdp), EC 1.17.1.2
   1-hydroxy-2-methyl-2-(E)-butenyl 4-diphosphate + proton + Nicotinamide adenine dinucleotide - reduced → Water + Isopentenyl diphosphate + Nicotinamide adenine dinucleotide  (cytosol)
   Genes: SEEE0956_RS40440

10. geranylgeranyltranstransferase, EC 2.5.1.81
   2-trans,6-trans,10-trans-geranylgeranyl diphosphate(3-) + Isopentenyl diphosphate → all-trans-Pentaprenyl diphosphate + Diphosphate  (cytosol)
   Genes: SEEE0956_RS29615

11. trans-pentaprenyltranstransferase, EC 2.5.1.90
   Isopentenyl diphosphate + all-trans-Pentaprenyl diphosphate → all-trans-Hexaprenyl diphosphate + Diphosphate  (cytosol)
   Genes: SEEE0956_RS29615

12. trans-hexaprenyltranstransferase, EC 2.5.1.30
   all-trans-Hexaprenyl diphosphate + Isopentenyl diphosphate → all-trans-Heptaprenyl diphosphate + Diphosphate  (cytosol)
   Genes: SEEE0956_RS29615

13. all-trans-Heptaprenyltransferase, EC 2.5.1.90
   all-trans-Heptaprenyl diphosphate + Isopentenyl diphosphate → all-trans-Octaprenyl diphosphate + Diphosphate  (cytosol)
   Genes: SEEE0956_RS29615

14. isopentenyl-diphosphateNAD(P)+ oxidoreductase, EC 1.17.1.2
   1-hydroxy-2-methyl-2-(E)-butenyl 4-diphosphate + proton + Nicotinamide adenine dinucleotide phosphate - reduced → Water + Isopentenyl diphosphate + Nicotinamide adenine dinucleotide phosphate  (cytosol)
   Genes: SEEE0956_RS40440

15. solanesyl-diphosphate:4-hydroxybenzoate nonaprenyltransferase
   4-hydroxybenzoate + all-trans-Nonaprenyl diphosphate; solanesyl diphosphate ⇌ Nonaprenyl-4-hydroxybenzoate + Diphosphate  (cytosol)
   Genes: SEEE0956_RS28600

Subsystem: Terpenoid backbone biosynthesis